One subsystem of AGORA2 Edwardsiella tarda DT, a genome-scale metabolic model of Edwardsiella tarda DT, version 2.01: 14 reactions and 22 genes.

1. 3,4-Dihydroxy-2-butanone-4-phosphate synthase, EC 4.1.99.12
   D-ribulose 5-phosphate(2-) → 3,4-dihydroxy-2-butanone 4-phosphate + Formate + H+  (cytosol)
   Genes: ETDT_RS16010 and (ETDT_RS05355 or ribA)
   MetaNetX MNXR26412

2. riboflavin synthase, EC 2.5.1.9
   4-(1-D-Ribitylamino)-5-aminouracil + 3,4-dihydroxy-2-butanone 4-phosphate → 6,7-Dimethyl-8-(1-D-ribityl)lumazine + 2 H2O + phosphate  (cytosol)
   Genes: ETDT_RS01625 or ribH
   MetaNetX MNXR82301

3. riboflavin synthase, EC 2.5.1.9
   2 6,7-Dimethyl-8-(1-D-ribityl)lumazine → 4-(1-D-Ribitylamino)-5-aminouracil + Riboflavin  (cytosol)
   Genes: ETDT_RS14085
   MetaNetX MNXR84099

4. Riboflavin Kinase, EC 2.7.1.26
   ATP + Riboflavin → ADP + FMN + H+  (cytosol)
   Genes: ETDT_RS05715 and ETDT_RS05715
   KEGG R00549; MetaNetX MNXR103429

5. Acid Phosphatase (FMN), EC 3.1.3.2
   FMN + H2O → phosphate + Riboflavin  (cytosol)
   Genes: WP_035602804.1
   MetaNetX MNXR68280

6. FMN Adenylyltransferase, EC 2.7.7.2
   ATP + FMN + H+ → FAD + Diphosphate  (cytosol)
   Genes: ETDT_RS05715 and ETDT_RS05715
   Rhea 17240; KEGG R00161; MetaNetX MNXR95501

7. FMN reductase, EC 1.5.1.29
   FMN + H+ + NADH → Reduced FMN + NAD+  (cytosol)
   Genes: K8O98_RS13200
   MetaNetX MNXR69003

8. Ferroxidase, EC 1.16.3.1
   4 Fe2+ + 4 H+ + O2 → 4 Fe3+ + 2 H2O  (cytosol)
   Genes: ETDT_RS04595 or ETDT_RS10715 or ETDT_RS14545
   MetaNetX MNXR2250

9. GTP cyclohydrolase II, EC 3.5.4.25
   GTP + 3 H2O → 2,5-Diamino-6-hydroxy-4-(5-phosphoribosylamino)-pyrimidine + Formate + 2 H+ + Diphosphate  (cytosol)
   Genes: ETDT_RS05355 or ribA
   MetaNetX MNXR2835

10. diaminohydroxyphosphoribosylaminopyrimidine deaminase, EC 3.5.4.26
   2,5-Diamino-6-hydroxy-4-(5-phosphoribosylamino)-pyrimidine + H2O + H+ → 5-Amino-6-(5-phosphoribosylamino)uracil + Ammonium  (cytosol)
   Genes: (ETDT_RS01620 and ETDT_RS01620) or (ETDT_RS10665 or WP_035605288.1 or ETDT_RS12050 or guaD or ETDT_RS02905)
   MetaNetX MNXR82287

11. 5-amino-6-(5-phosphoribosylamino)uracil reductase, EC 1.1.1.193
   5-Amino-6-(5-phosphoribosylamino)uracil + H+ + NADPH → 5-Amino-6-(5-phosphoribitylamino)uracil + NADP+  (cytosol)
   Genes: ETDT_RS01620 or ETDT_RS01620
   MetaNetX MNXR745

12. pyrimidine phosphatase, EC 3.1.3.-
   5-Amino-6-(5-phosphoribitylamino)uracil + H2O → 4-(1-D-Ribitylamino)-5-aminouracil + phosphate  (cytosol)
   MetaNetX MNXR4352

13. GTP diphosphokinase, EC 2.7.6.5
   ATP + GTP → AMP + Guanosine 3-diphosphate 5-triphosphate + H+  (cytosol)
   Genes: ETDT_RS16400 or ETDT_RS03755
   MetaNetX MNXR69192

14. 5-Nucleotidase (dTMP), EC 3.1.3.35, 3.1.3.5, 3.1.3.89
   H2O + NMN → phosphate + N-Ribosylnicotinamide  (cytosol)
   Genes: ETDT_RS01240 or ETDT_RS04625
   MetaNetX MNXR15016

Subsystem: Vitamin B2 metabolism